One subsystem of Path2Models BMID000000141472, a genome-scale metabolic model of Listeria monocytogenes serotype 4a (strain HCC23): 5 reactions and 7 genes.
The model assigns no subsystems; reactions are grouped by the KEGG pathway of their KEGG reaction, so a group may be only a fragment of its pathway. Arrows are two-way because the pipeline did not curate directions.

- H(+) + NADH(2-) + (2E)-Octadecenoyl-[acp] <-> Octadecanoyl-[acyl-carrier protein] + NAD(+) in the intracellular. R07765 (EC 1.3.1.93), encoded by LMHCC_1653 or LMHCC_1813. KEGG R07765.
- H2O + (2E)-Octadecenoyl-[acp] <-> 3-Hydroxyoctadecanoyl-[acp] in the intracellular. R07764 (EC 4.2.1.134), encoded by LMHCC_0074. KEGG R07764.
- H(+) + 3-Oxostearoyl-[acp] + NADPH <-> 3-Hydroxyoctadecanoyl-[acp] + NADP(+) in the intracellular. R07763 (EC 1.1.1.100), encoded by LMHCC_0750 or LMHCC_1175 or LMHCC_2706. KEGG R07763.
- H(+) + 3-oxooctadecanoyl-CoA(4-) + NADPH <-> 3-hydroxyoctadecanoyl-CoA(4-) + NADP(+) in the intracellular. R07759 (EC 1.1.1.-, 1.1.1.211, 1.1.1.330), encoded by LMHCC_0750 or LMHCC_1175 or LMHCC_2706. KEGG R07759.
- CO(2) + 3-Oxostearoyl-[acp] + holo-[acyl-carrier protein] <-> carboxyacetyl-[acyl-carrier protein] + palmitoyl-[acyl-carrier protein] in the intracellular. R07762 (EC 2.3.1.179, 2.3.1.199, 2.3.1.41), encoded by LMHCC_0341. KEGG R07762.

Subsystem: Biosynthesis of unsaturated fatty acids